One subsystem of Path2Models BMID000000141833, a genome-scale metabolic model of Porphyromonas gingivalis (strain ATCC 33277 / DSM 20709 / JCM 12257): 2 reactions and 4 genes.
The model assigns no subsystems; reactions are grouped by the KEGG pathway of their KEGG reaction, so a group may be only a fragment of its pathway. Arrows are two-way because the pipeline did not curate directions.

1. (R)-Pantoate:beta-alanine ligase (AMP-forming), EC 6.3.2.1
   H(+) + diphosphate(3-) + AMP + (R)-pantothenate <-> beta-alanine zwitterion + ATP + (R)-pantoate  (intracellular)
   Genes: panC [PGN_1492] or MetaCyc_GC9J_1542_MONOMER

2. L-aspartate 1-carboxy-lyase (beta-alanine-forming), EC 4.1.1.11, 4.1.1.15
   H(+) + L-aspartate(1-) <-> CO(2) + beta-alanine zwitterion  (intracellular)
   Genes: panD [PGN_1204] or MetaCyc_GC9J_1240_MONOMER

Subsystem: beta-Alanine metabolism